Lactobacillus paracollinoides strain TMW 1.1979 (Tjmoutinho/Lactobacillus): Chloroalkane and chloroalkene degradation
Organism: Secundilactobacillus paracollinoides
3 reactions and 9 genes.
The model file names no subsystems; reactions are grouped by the subsystem or pathway that their identifiers have in BiGG, VMH, KEGG or MetaCyc, so a group may be only a fragment of its pathway.

- NAD + trans-3-Chloro-2-propene-1-ol <=> NADH + H+ + 3-Chloroallyl aldehyde in the cytosol. trans-3-Chloro-2-propene-1-ol:NAD+ oxidoreductase (EC 1.1.1.1), encoded by 240427_._19_._peg_._1039 or 240427_._19_._peg_._1050 or 240427_._19_._peg_._1461 or 240427_._19_._peg_._2103 or 240427_._19_._peg_._2458 or 240427_._19_._peg_._2524 or 240427_._19_._peg_._2747 or 240427_._19_._peg_._747.
- NAD + cis-3-Chloro-2-propene-1-ol <=> NADH + H+ + cis-3-Chloroallyl aldehyde in the cytosol. cis-3-Chloro-2-propene-1-ol:NAD+ oxidoreductase (EC 1.1.1.1), encoded by 240427_._19_._peg_._1039 or 240427_._19_._peg_._1050 or 240427_._19_._peg_._1461 or 240427_._19_._peg_._2103 or 240427_._19_._peg_._2458 or 240427_._19_._peg_._2524 or 240427_._19_._peg_._2747 or 240427_._19_._peg_._747.
- H2O + Dichloromethane <=> Formaldehyde + 2 H+ + 2 Cl- in the cytosol. dichloromethane chloride-lyase (adding H2O; chloride-hydrolysing; formaldehyde-forming) (EC 4.5.1.3), encoded by 240427_._19_._peg_._3094.

Genes: 240427_._19_._peg_._1039, 240427_._19_._peg_._1050, 240427_._19_._peg_._1461, 240427_._19_._peg_._2103, 240427_._19_._peg_._2458, 240427_._19_._peg_._2524, 240427_._19_._peg_._2747, 240427_._19_._peg_._747, 240427_._19_._peg_._3094